Clostridium bifermentans ATCC 19299 (qBioTurin/EpiCell_CDifficile): ROS detoxification
Organism: Paraclostridium bifermentans ATCC 19299
3 reactions and 8 genes.

- 2 proton + 2 superoxide -> Hydrogen peroxide + O2 in the cytosol. Superoxide Dismutase (EC 1.15.1.1), encoded by (g.208271.CDS.3476 or g.208271.CDS.225) or g.208271.CDS.2477.
- Hydrogen peroxide + Reduced thioredoxin -> 2 Water + Oxidized thioredoxin in the cytosol. hydrogen peroxide reductase (thioredoxin) (EC 1.11.1.15, 1.11.1.16), encoded by g.208271.CDS.1451 or g.208271.CDS.2047 or g.208271.CDS.1308.
- 2 Hydrogen peroxide -> 2 Water + O2 in the cytosol. Hydrogen-Peroxide:Hydrogen-Peroxide Oxidoreductase Ec:1.11.1.6, encoded by (g.208271.CDS.2468 or g.208271.CDS.527) or (g.208271.CDS.2468 or g.208271.CDS.527).